A KEGG organism pathway
Organism: Tenericutes bacterium MO-XQ (Prokaryotes > Bacteria > Mycoplasmatota > unclassified Tenericutes)
The steps and any description are KEGG's general ones. This genome's genes are matched to them by orthology.

Genes:
- BK010_04980: hypothetical protein [K02847; EC 2.4.99.26]

Name of this pathway: Lipopolysaccharide biosynthesis - Tenericutes bacterium MO-XQ
KEGG pathway tbm00540
Class: Metabolism > Glycan biosynthesis and metabolism
